AGORA2 Clostridium perfringens CPE str F4969: Cholesterol metabolism
Organism: Clostridium perfringens CPE str F4969
5 reactions and 6 genes.

1. Dimethylallyltranstransferase (DMATT), EC 2.5.1.1
   Dimethylallyl diphosphate + Isopentenyl diphosphate → Geranyl diphosphate + Diphosphate  (cytosol)
   Genes: unknown genes and AC5_RS10725 and unknown gene

2. Geranyltranstransferase (GRTT), EC 2.5.1.10
   Geranyl diphosphate + Isopentenyl diphosphate → Farnesyl diphosphate + Diphosphate  (cytosol)
   Genes: (unknown gene and AC5_RS10725 and unknown genes or AC5_RS10725

3. Farnesyltranstransferase (FRTT), EC 2.5.1.29
   Farnesyl diphosphate + Isopentenyl diphosphate → 2-trans,6-trans,10-trans-geranylgeranyl diphosphate(3-) + Diphosphate  (cytosol)
   Genes: AC5_RS03030 or AC5_RS07080

4. Farnesyltranstransferase (Trans, Trans, Cis-Geranylgeranyl Diphosphate-Generating) (FT), EC 2.5.1.-
   Farnesyl diphosphate + Isopentenyl diphosphate → Diphosphate + trans,trans,cis-Geranylgeranyl diphosphate  (cytosol)
   Genes: AC5_RS06280 or AC5_RS11095

5. Squalene epoxidase (nad[c]) (SQLE)
   proton + Nicotinamide adenine dinucleotide - reduced + O2 + squalene → (S)-2,3-epoxysqualene + Water + Nicotinamide adenine dinucleotide  (cytosol)
   Genes: WP_003467108.1

Genes: AC5_RS10725, AC5_RS03030, AC5_RS07080, AC5_RS06280, AC5_RS11095, WP_003467108.1